Oxidative Phosphorylation in Arsenophonus endosymbiont str Hangzhou of Nilaparvata lugens
Subsystem of EMBL GEMs Arsenophonus endosymbiont str Hangzhou of Nilaparvata lugens, a genome-scale metabolic model of Arsenophonus endosymbiont str Hangzhou of Nilaparvata lugens. It holds 32 reactions and 46 genes.
The model file names no subsystems; reactions are grouped by the subsystem or pathway that their identifiers have in BiGG, VMH, KEGG or MetaCyc, so a group may be only a fragment of its pathway.

- ADP [cytosol] + Phosphate [cytosol] + 4 H+ [periplasm] => ATP [cytosol] + 3 H+ [cytosol] + H2O [cytosol]. ATP synthase (four protons for one ATP) (periplasm) (EC 3.6.3.14), encoded by (WP_000429386.1 and WP_032115572.1 and WP_032115573.1 and WP_032115574.1 and WP_032115575.1 and WP_032115576.1 and WP_032115577.1 and WP_032115578.1) or (WP_000429386.1 and WP_032115571.1 and WP_032115572.1 and WP_032115573.1 and WP_032115574.1 and WP_032115575.1 and WP_032115576.1 and WP_032115577.1 and WP_032115578.1).
- 2 H+ [cytosol] + 0.5 O2 [cytosol] + Ubiquinol-8 [cytosol] => H2O [cytosol] + Ubiquinone-8 [cytosol] + 2 H+ [extracellular space]. Cytochrome oxidase bd (ubiquinol-8: 2 protons), encoded by WP_032116269.1 and WP_032116270.1.
- 2 H+ [cytosol] + 0.5 O2 [cytosol] + Ubiquinol-8 [cytosol] => H2O [cytosol] + Ubiquinone-8 [cytosol] + 2 H+ [periplasm]. Cytochrome oxidase bd (ubiquinol-8: 2 protons) (periplasm), encoded by WP_032116269.1 and WP_032116270.1.
- 2.5 H+ [cytosol] + 0.5 O2 [cytosol] + Ubiquinol-8 [cytosol] => H2O [cytosol] + Ubiquinone-8 [cytosol] + 2.5 H+ [extracellular space]. Cytochrome oxidase bo3 (ubiquinol-8: 2.5 protons), encoded by WP_032115118.1 and WP_032115119.1 and WP_032115120.1 and WP_032115121.1.
- 4 H+ [cytosol] + 0.5 O2 [cytosol] + Ubiquinol-8 [cytosol] => H2O [cytosol] + Ubiquinone-8 [cytosol] + 4 H+ [periplasm]. Cytochrome oxidase bo3 (ubiquinol-8: 4 protons) (periplasm), encoded by WP_032115118.1 and WP_032115119.1 and WP_032115120.1 and WP_032115121.1.
- Formate [cytosol] + 3 H+ [cytosol] + Ubiquinone-8 [cytosol] => CO2 [cytosol] + Ubiquinol-8 [cytosol] + 2 H+ [extracellular space]. Formate dehydrogenase (quinone-8: 2 protons) (EC 1.2.2.1), encoded by WP_081932865.1 or (WP_032115602.1 and WP_032115603.1 and WP_032115604.1).
- 2 H+ [cytosol] + Ubiquinone-8 [cytosol] + Formate [periplasm] => Ubiquinol-8 [cytosol] + CO2 [periplasm] + H+ [periplasm]. Formate dehydrogenase (quinone-8) (periplasm), encoded by (WP_032115602.1 and WP_032115604.1) or (WP_032115603.1 and WP_032115604.1) or (WP_032115602.1 and WP_032115603.1 and WP_032115604.1).
- 2 H+ [cytosol] + Ubiquinone-8 [cytosol] + Formate [periplasm] => CO2 [cytosol] + Ubiquinol-8 [cytosol] + H+ [periplasm]. Formate dehydrogenase (quinone-8) (periplasm) (EC 1.2.2.1), encoded by WP_032115602.1 and WP_032115603.1 and WP_032115604.1.
- Glycerol 3-phosphate + Ubiquinone-8 => Dihydroxyacetone phosphate + Ubiquinol-8 in the cytosol. Glycerol-3-phosphate dehydrogenase (ubiquinone-8), encoded by WP_032115813.1.
- 4 H+ [cytosol] + NADH [cytosol] + Ubiquinone-8 [cytosol] => NAD+ [cytosol] + Ubiquinol-8 [cytosol] + 3 H+ [periplasm]. NADH dehydrogenase (ubiquinone-8 & 3 protons) (periplasm) (EC 1.6.5.3), encoded by WP_026822041.1 and WP_032114668.1 and WP_032114669.1 and WP_032114670.1 and WP_032114671.1 and WP_032114672.1 and WP_032114673.1 and WP_032114674.1 and WP_032114675.1 and WP_032114676.1 and WP_032114677.1 and WP_032114811.1 and WP_032114812.1.
- H+ + NADH + Ubiquinone-8 => NAD+ + Ubiquinol-8 in the cytosol. NADH dehydrogenase (ubiquinone-8 ), encoded by WP_032116455.1.
- H+ + NADPH + Ubiquinone-8 => NADP+ + Ubiquinol-8 in the cytosol. NADPH Quinone Reductase (Ubiquinone-8), encoded by WP_032115856.1.
- NAD+ + NADPH => NADH + NADP+ in the cytosol. NAD transhydrogenase (EC 1.6.1.3), encoded by WP_032115840.1 or (WP_032115870.1 and WP_032115871.1).
- H+ + NADPH + Ubiquinone => NADP+ + Ubiquinol in the cytosol. QRr, encoded by WP_032115866.1.
- Ubiquinone-8 + Succinate => Fumarate + Ubiquinol-8 in the cytosol. Succinate dehydrogenase (irreversible), encoded by WP_032116262.1 and WP_032116263.1 and WP_032116264.1 and WP_032116265.1.
- NADH [cytosol] + NADP+ [cytosol] + 2 H+ [extracellular space] => 2 H+ [cytosol] + NAD+ [cytosol] + NADPH [cytosol]. NAD(P) transhydrogenase (EC 1.6.1.1), encoded by WP_032115870.1 and WP_032115871.1.
- NADH [cytosol] + NADP+ [cytosol] + 2 H+ [periplasm] => 2 H+ [cytosol] + NAD+ [cytosol] + NADPH [cytosol]. NAD(P) transhydrogenase (periplasm) (EC 1.6.1.1), encoded by WP_032115870.1 and WP_032115871.1.
- H+ + NADPH + Oxidized thioredoxin => NADP+ + Reduced thioredoxin in the cytosol. Thioredoxin reductase (NADPH) (EC 1.8.1.9), encoded by WP_032115863.1 or WP_032116320.1 or (WP_032114322.1 and WP_032116320.1).
- 2 H+ [cytosol] + Menaquinol 8 [cytosol] + 0.5 O2 [cytosol] => H2O [cytosol] + Menaquinone 8 [cytosol] + 2 H+ [periplasm]. Cytochrome oxidase bd (menaquinol-8: 2 protons) (periplasm), encoded by WP_032116269.1 and WP_032116270.1.
- Formate [cytosol] + 3 H+ [cytosol] + Menaquinone 8 [cytosol] => CO2 [cytosol] + Menaquinol 8 [cytosol] + 2 H+ [extracellular space]. Formate Dehydrogenase (menaquinone-8: 2 protons) (EC 1.2.2.1), encoded by WP_032115602.1 and WP_032115603.1 and WP_032115604.1.
- 2 H+ [cytosol] + Menaquinone 8 [cytosol] + Formate [periplasm] => Menaquinol 8 [cytosol] + CO2 [periplasm] + H+ [periplasm]. Formate Dehydrogenase (menaquinone-8) (periplasm), encoded by (WP_032115603.1 and WP_032115604.1) or (WP_032115602.1 and WP_032115603.1 and WP_032115604.1).
- 2 H+ [cytosol] + Menaquinone 8 [cytosol] + Formate [periplasm] => CO2 [cytosol] + Menaquinol 8 [cytosol] + H+ [periplasm]. Formate Dehydrogenase (menaquinone-8) (periplasm) (EC 1.2.2.1), encoded by WP_032115602.1 and WP_032115603.1 and WP_032115604.1.
- H+ + Menaquinone 8 + NADH => Menaquinol 8 + NAD+ in the cytosol. NADH dehydrogenase (menaquinone-8 & 0 protons), encoded by WP_032116455.1.
- 4 H+ [cytosol] + Menaquinone 8 [cytosol] + NADH [cytosol] => Menaquinol 8 [cytosol] + NAD+ [cytosol] + 3 H+ [periplasm]. NADH dehydrogenase (menaquinone-8 & 3 protons) (periplasm) (EC 1.6.5.3), encoded by WP_026822041.1 and WP_032114668.1 and WP_032114669.1 and WP_032114670.1 and WP_032114671.1 and WP_032114672.1 and WP_032114673.1 and WP_032114674.1 and WP_032114675.1 and WP_032114676.1 and WP_032114677.1 and WP_032114811.1 and WP_032114812.1.
- H+ + Menaquinone 8 + NADPH => Menaquinol 8 + NADP+ in the cytosol. NADPH Quinone Reductase (Menaquinone-8), encoded by WP_032115856.1.
- 2-Demethylmenaquinol 8 [cytosol] + Dimethyl sulfoxide [extracellular space] => 2-Demethylmenaquinone 8 [cytosol] + Dimethyl sulfide [extracellular space] + H2O [extracellular space]. Dimethyl sulfoxide reductase (Demethylmenaquinol 8), no gene assigned.
- 2-Demethylmenaquinone 8 [cytosol] + 4 H+ [cytosol] + NADH [cytosol] => 2-Demethylmenaquinol 8 [cytosol] + NAD+ [cytosol] + 3 H+ [periplasm]. NADH dehydrogenase (demethylmenaquinone-8 & 3 protons) (periplasm) (EC 1.6.5.3), encoded by WP_026822041.1 and WP_032114668.1 and WP_032114669.1 and WP_032114670.1 and WP_032114671.1 and WP_032114672.1 and WP_032114673.1 and WP_032114674.1 and WP_032114675.1 and WP_032114676.1 and WP_032114677.1 and WP_032114811.1 and WP_032114812.1.
- 2-Demethylmenaquinol 8 [cytosol] + Dimethyl sulfoxide [periplasm] => 2-Demethylmenaquinone 8 [cytosol] + Dimethyl sulfide [periplasm] + H2O [periplasm]. Dimethyl sulfoxide reductase (Demethylmenaquinol 8) (periplasm), no gene assigned.
- 2-Demethylmenaquinone 8 + H+ + NADH => 2-Demethylmenaquinol 8 + NAD+ in the cytosol. NADH dehydrogenase (demethylmenaquinone-8 & 0 protons), encoded by WP_032116455.1.
- 2-Demethylmenaquinol 8 [cytosol] + Tetrathionate [periplasm] => 2-Demethylmenaquinone 8 [cytosol] + 2 H+ [periplasm] + 2 Thiosulfate [periplasm]. Tetrathionate Dehydrogenase Demethylmenaquinol 8 periplasm, no gene assigned.
- 2-Demethylmenaquinone 8 + H+ + NADPH => 2-Demethylmenaquinol 8 + NADP+ in the cytosol. NADPH Quinone Reductase (2-Demethylmenaquinone-8), encoded by WP_032115856.1.
- 2-Demethylmenaquinol 8 [cytosol] + H+ [periplasm] + Trimethylamine N-oxide [periplasm] => 2-Demethylmenaquinone 8 [cytosol] + H2O [periplasm] + Trimethylamine [periplasm]. Trimethylamine N-oxide reductase (demethylmenaquinol 8) (periplasm), no gene assigned.